One subsystem of NP_bin_54_pep (JianfengLiu1/Biohydrogen_GEMs_iMeta), a genome-scale metabolic model of an organism or community that the file does not name: 4 reactions and 1 gene.
The model file names no subsystems; reactions are grouped by the subsystem or pathway that their identifiers have in BiGG, VMH, KEGG or MetaCyc, so a group may be only a fragment of its pathway.

reaction | equation | compartment | EC | gene rule | PMID
Decaprenyl synthase | Farnesyl diphosphate + 7 Isopentenyl diphosphate → All trans Decaprenyl diphosphate + 7 Diphosphate | cytosol | 2.5.1.91 | NP_bin_54_GM000282 | -
Undecaprenyl-diphosphate synthase | All trans Decaprenyl diphosphate + Isopentenyl diphosphate + H+ → Diphosphate + Undecaprenyl diphosphate | cytosol | - | NP_bin_54_GM000282 | -
IPDPUDCT | Geranylgeranyl diphosphate + 7 Isopentenyl diphosphate + H+ → 7 Diphosphate + Undecaprenyl diphosphate | cytosol | - | - | -
2C-methyl-D-erythritol 2,4 cyclodiphosphate dehydratase | 2-C-methyl-D-erythritol 2,4-cyclodiphosphate + H+ → 1-hydroxy-2-methyl-2-(E)-butenyl 4-diphosphate + H2O | cytosol | - | - | -

Subsystem: Polyprenyl Metabolism